AGORA2 Oscillibacter nov ERR1022355: Vitamin B6 metabolism
Organism: Oscillibacter nov ERR1022355
7 reactions and 6 genes.
Reactions are grouped by the subsystem they have in other AGORA2 strains.

- D-Erythrose 4-phosphate + H2O + NAD+ ⇌ 4-Phospho-D-erythronate + 2 H+ + NADH in the cytoplasm. Erythrose 4-phosphate dehydrogenase (EC 1.2.1.72), encoded by ERR1022355.contigs.RAST.CDS.1705 or ERR1022355.contigs.RAST.CDS.58.
- Glyceraldehyde 3-phosphate + L-glutamine + D-ribulose 5-phosphate(2-) → L-glutamate + 3 H2O + H+ + phosphate + Pyridoxal 5-phosphate in the cytoplasm. Pyridoxine biosynthesis glutamine amidotransferase (EC 2.4.2.-), no gene assigned.
- L-glutamate + 2-Oxo-3-hydroxy-4-phosphobutanoate ⇌ 2-Oxoglutarate + O-Phospho-4-hydroxy-L-threonine in the cytoplasm. O-Phospho-4-hydroxy-L-threonine:2-oxoglutarate aminotransferase (EC 2.6.1.52), encoded by ERR1022355.contigs.RAST.CDS.837.
- H2O + O-Phospho-4-hydroxy-L-threonine → 4-Hydroxy-L-threonine + phosphate in the cytoplasm. 4-Hydroxy-L-threonine synthase (EC 4.2.3.1), encoded by ERR1022355.contigs.RAST.CDS.1645 or ERR1022355.contigs.RAST.CDS.364.
- ATP + Pyridoxamine → ADP + H+ + Pyridoxamine 5-phosphate in the cytoplasm. Pyridoxamine Kinase (EC 2.7.1.35), encoded by ERR1022355.contigs.RAST.CDS.1700.
- ATP + Pyridoxal → ADP + H+ + Pyridoxal 5-phosphate in the cytoplasm. Pyridoxal Kinase (EC 2.7.1.35), encoded by ERR1022355.contigs.RAST.CDS.1700.
- ATP + Pyridoxine → ADP + H+ + Pyridoxine 5-phosphate in the cytoplasm. Pyridoxine Kinase (EC 2.7.1.35), encoded by ERR1022355.contigs.RAST.CDS.1700.